One subsystem of AGORA2 Staphylococcus aureus M1044, a genome-scale metabolic model of Staphylococcus aureus M1044, version 2.01: 7 reactions and 4 genes.

1. 5-aminosalicylic acid acetylation
   5-Aminosalicylic Acid (Mesalamine) [extracellular space] + Acetyl-CoA [cytosol] -> N-Acetyl-5-Aminosalicylic Acid [extracellular space] + Coenzyme A [cytosol]
   Genes: 1169260.3.2573_49.peg

2. Glycerone Phosphate Phosphohydrolase (Fostamatinib)
   O2 [extracellular space] + R788 (Fostamatinib) [extracellular space] -> Carbon dioxide [extracellular space] + proton [cytosol] + hydrogenphosphate [cytosol] + R406 [extracellular space]
   Genes: 1169260.3.2502.peg

3. Chloramphenicol Microbiota nitroreduction
   Chloramphenicol + proton + Nicotinamide adenine dinucleotide phosphate - reduced <-> Water + Nicotinamide adenine dinucleotide phosphate + Nitrosochloramphenicol  (cytosol)
   Genes: 1169260.3.2397.peg

4. Clonazepam Microbiota nitroreduction
   Clonazepam + 3 proton + 3 Nicotinamide adenine dinucleotide phosphate - reduced <-> 7-Aminoclonazepam + 2 Water + 3 Nicotinamide adenine dinucleotide phosphate  (cytosol)
   Genes: 1169260.3.2397.peg

5. Cytidine Deaminase (Gemcitabine)
   Gemcitabine + Water + proton -> 2,2-Difluorodeoxyuridine + Ammonium  (cytosol)
   Genes: 1169260.3.1540.peg

6. 5-aminosalicylic acid acetylation
   Acetyl-CoA [cytosol] + Isoniazid [extracellular space] <-> N-Acetylisoniazid [extracellular space] + Coenzyme A [cytosol]
   Genes: 1169260.3.2573_49.peg

7. Nitrazepam Microbiota nitroreduction
   3 proton + 3 Nicotinamide adenine dinucleotide phosphate - reduced + Nitrazepam, Benzalin, Neozepam <-> 7-Amino Nitrozepam + 2 Water + 3 Nicotinamide adenine dinucleotide phosphate  (cytosol)
   Genes: 1169260.3.2397.peg

Subsystem: Drug metabolism